One subsystem of GCA_006742065.1 (dienerlab/2026_strain_course), a genome-scale metabolic model of an organism or community that the file does not name: 7 reactions and 16 genes.

reaction | equation | compartment | EC | gene rule | PMID
ATP phosphohydrolase (protein-secreting) | H2O + ATP -> Phosphate + H+ + ADP | cytosol | 7.1.2.2 | AP019716_1_1082 or AP019716_1_420 or AP019716_1_1766 or AP019716_1_2068 or AP019716_1_2132 or AP019716_1_2152 or AP019716_1_2362 or AP019716_1_2780 or AP019716_1_2975 or AP019716_1_3200 or AP019716_1_736 or AP019717_1_501 or AP019717_1_607 or AP019717_1_76 or AP019717_1_78 | -
UDP-N-acetyl-D-glucosamine 2-epimerase | H2O + UDP-N-acetylglucosamine -> UDP + N-Acetyl-D-mannosamine | cytosol | 5.1.3.14 | - | -
UDP-N-acetyl-D-glucosamine 2-epimerase | UDP-N-acetylglucosamine <-> UDP-N-acetyl-D-mannosamine | cytosol | 5.1.3.14 | AP019716_1_413 | -
N-acetyl-D-mannosamine N-acetylmannosaminohydrolase | H2O + UDP-N-acetyl-D-mannosamine -> UDP + N-Acetyl-D-mannosamine | cytosol | 5.1.3.14 | AP019716_1_413 | -
Teichoic acid (unsubstituted) export | Prenol-45n teichoic acid + Peptidoglycan polymer (n-1 subunits) <-> H+ + Undecaprenylphosphate + glycerol teichoic acid (n=45), linked, unsubstituted | cytosol | 7.5.2.4 | AP019716_1_3200 | -
Teichoic acid (glucose substituted) export | Peptidoglycan polymer (n-1 subunits) + Prenol-45n teichoic acid-glucose substituted <-> H+ + Undecaprenylphosphate + glycerol teichoic acid (n=45), linked, glucose substituted | cytosol | 7.5.2.4 | AP019716_1_3200 | -
Teichoic acid (D-alanine substituted) export | Peptidoglycan polymer (n-1 subunits) + Prenol-45n teichoic acid-alanine substituted <-> H+ + Undecaprenylphosphate + glycerol teichoic acid (n=45), linked, D-ala substituted | cytosol | 7.5.2.4 | AP019716_1_3200 | -

Genes: AP019716_1_1082, AP019716_1_420, AP019716_1_1766, AP019716_1_2068, AP019716_1_2132, AP019716_1_2152, AP019716_1_2362, AP019716_1_2780, AP019716_1_2975, AP019716_1_3200, AP019716_1_736, AP019717_1_501, AP019717_1_607, AP019717_1_76, AP019717_1_78, AP019716_1_413

Subsystem: poly(3-O-beta-D-glucopyranosyl-N-acetylgalactosamine 1-phosphate) wall teichoic acid biosynthesis